Clostridium difficile 630 (csbl/Jenior_CdifficileGENRE_2021): Citrate cycle (TCA cycle)
Organism: Clostridioides difficile 630
4 reactions and 4 genes.
The model file names no subsystems; reactions are grouped by the subsystem or pathway that their identifiers have in BiGG, VMH, KEGG or MetaCyc, so a group may be only a fragment of its pathway.

reaction | equation | compartment | EC | gene rule | PMID
rxn00505_c: Isocitrate:NAD+ oxidoreductase (decarboxylating) | NAD + Isocitrate → NADH + CO2 + 2-Oxoglutarate | cytosol | 1.1.1.286, 1.1.1.41 | 272563_._8_._peg_._872 | -
rxn01388_c: isocitrate hydro-lyase (cis-aconitate-forming) | Isocitrate ⇌ H2O + cis-Aconitate | cytosol | 4.2.1.3 | 272563_._8_._peg_._871 | -
rxn00974_c: citrate hydro-lyase (cis-aconitate-forming) | Citrate ⇌ H2O + cis-Aconitate | cytosol | 4.2.1.3, 4.2.1.4 | 272563_._8_._peg_._871 | -
rxn00256_c: acetyl-CoA:oxaloacetate C-acetyltransferase (thioester-hydrolysing) | H2O + Acetyl-CoA + Oxaloacetate → CoA + H+ + Citrate | cytosol | 2.3.3.1, 2.3.3.16, 2.3.3.3 | 272563_._8_._peg_._1040 or 272563_._8_._peg_._2022 | -

Genes: 272563_._8_._peg_._872, 272563_._8_._peg_._871, 272563_._8_._peg_._1040, 272563_._8_._peg_._2022